AGORA2 Streptococcus mutans S1B: Urea cycle
Organism: Streptococcus mutans S1B
9 reactions and 9 genes.

- Acetyl-CoA + L-glutamate → N-acetyl-L-glutamate(2-) + CoA + H+ in the cytosol. N-acetylglutamate synthase (EC 2.3.1.1), encoded by 857105.3.382_19_1.peg or 857105.3.382_19_1.peg.
- N(2)-acetyl-L-ornithine + H2O ⇌ Acetate + Ornithine in the cytosol. Acetylornithine deacetylase, reversible (EC 3.5.1.14, 3.5.1.16), encoded by 857105.3.384_8.peg.
- L-arginine + Glycine ⇌ guanidinoacetic acid + Ornithine in the cytosol. Glycine Amidinotransferase, Cytosolic (EC 2.1.4.1), encoded by SMU102_RS06395.
- Carbamoyl phosphate + Ornithine ⇌ L-citrulline + H+ + phosphate in the cytosol. ornithine carbamoyltransferase (EC 2.1.3.3), encoded by 857105.3.1016_21.peg.
- H+ + Ornithine → CO2 + Putrescine in the cytosol. Ornithine Decarboxylase (EC 4.1.1.17), encoded by I6L88_RS01175 [WP_002264059.1] or SMU102_RS08770.
- S-Adenosylmethioninamine + Putrescine → 5-Methylthioadenosine + H+ + Spermidine in the cytosol. Spermidine Synthase (EC 2.5.1.16), no gene assigned.
- 2-acetamido-5-oxopentanoate + NADP+ + phosphate ⇌ N-acetyl-L-gamma-glutamyl phosphate(3-) + H+ + NADPH in the cytosol. N-acetyl-g-glutamyl-phosphate reductase (EC 1.2.1.38), encoded by 857105.3.383_5.peg.
- L-arginine + H2O → Ornithine + Urea in the cytosol. Arginase (EC 3.5.3.1), encoded by SMU102_RS03135 or WP_002264930.1.
- L-Glutamate 5-semialdehyde → 1-Pyrroline-5-carboxylate + H2O + H+ in the cytosol. L-Glutamate 5-Semialdehyde Dehydratase (Spontaneous), no gene assigned.